Biosynthesis of unsaturated fatty acids - Pseudomonas paraeruginosa
KEGG pathway ppaa01040
Organism: Pseudomonas paraeruginosa (Prokaryotes > Bacteria > other Gammaproteobacteria > Pseudomonas)
Projected from a reference pathway through KEGG orthologs, so not all of it need apply to this organism.
Only part of this genome's gene assignments is listed here.
Class: Metabolism > Lipid metabolism

Reactions
  Palmitoyl-CoA => Hexadecanoic acid. Palmitoyl-CoA + H2O <=> CoA + Hexadecanoic acid (R01274, EC 3.1.2.2, 3.1.2.20, 3.1.2.-). Catalysed by acyl-CoA thioesterase I: B7D75_10850; acyl-CoA thioesterase II: tesB (B7D75_05035); acyl-CoA thioesterase: B7D75_27855.
  Stearoyl-CoA => Oleoyl-CoA. Stearoyl-CoA + 2 Ferrocytochrome b5 + Oxygen + 2 H+ <=> Oleoyl-CoA + 2 Ferricytochrome b5 + 2 H2O (R02222, EC 1.14.19.1). Catalysed by stearoyl-CoA desaturase (Delta-9 desaturase): B7D75_01400.
  Links Stearoyl-CoA and Oleoyl-CoA. Stearoyl-CoA + NADPH + H+ + Oxygen <=> Oleoyl-CoA + NADP+ + 2 H2O (R12048, EC 1.14.19.-). Catalysed by NADPH-dependent stearoyl-CoA 9-desaturase: B7D75_25430.
  Palmitoyl-CoA => Palmitoleoyl-CoA. Palmitoyl-CoA + 2 Ferrocytochrome b5 + Oxygen + 2 H+ <=> Palmitoleoyl-CoA + 2 Ferricytochrome b5 + 2 H2O (R12173, EC 1.14.19.1). Catalysed by stearoyl-CoA desaturase (Delta-9 desaturase): B7D75_01400.
